# Pantothenate and CoA biosynthesis - Mannheimia haemolytica 89010807N lktA-
KEGG pathway mhay00770
Organism: Mannheimia haemolytica 89010807N lktA- (Prokaryotes > Bacteria > other Gammaproteobacteria > Mannheimia)
Genes are placed on KEGG's reference pathway by orthology. The organism may not use every step.
Class: Metabolism > Metabolism of cofactors and vitamins

Coenzyme A biosynthesis, pantothenate => CoA (module M00120, complete in this genome):
1. Pantothenate => D-4'-Phosphopantothenate. ATP + Pantothenate <=> ADP + D-4'-Phosphopantothenate (R03018, EC 2.7.1.33). Catalysed by type I pantothenate kinase: VK67_13110.
2. D-4'-Phosphopantothenate => (R)-4'-Phosphopantothenoyl-L-cysteine. CTP + D-4'-Phosphopantothenate + L-Cysteine <=> CMP + Diphosphate + (R)-4'-Phosphopantothenoyl-L-cysteine (R04231, EC 6.3.2.5). Catalysed by phosphopantothenoylcysteine decarboxylase / phosphopantothenate---cysteine ligase: VK67_12245.
3. (R)-4'-Phosphopantothenoyl-L-cysteine => Pantetheine 4'-phosphate. (R)-4'-Phosphopantothenoyl-L-cysteine <=> Pantetheine 4'-phosphate + CO2 (R03269, EC 4.1.1.36). Catalysed by phosphopantothenoylcysteine decarboxylase / phosphopantothenate---cysteine ligase: VK67_12245.
4. Pantetheine 4'-phosphate <=> Dephospho-CoA. ATP + Pantetheine 4'-phosphate <=> Diphosphate + Dephospho-CoA (R03035, EC 2.7.7.3). Catalysed by pantetheine-phosphate adenylyltransferase: coaD (VK67_04215).
5. Dephospho-CoA => CoA. ATP + Dephospho-CoA <=> ADP + CoA (R00130, EC 2.7.1.24). Catalysed by dephospho-CoA kinase: VK67_08810.

Further reactions:
- L-Valine <=> 3-Methyl-2-oxobutanoic acid. L-Valine + 2-Oxoglutarate <=> 3-Methyl-2-oxobutanoic acid + L-Glutamate (R01214, EC 2.6.1.42). Catalysed by branched-chain amino acid aminotransferase: VK67_03670.
- Pantetheine 4'-phosphate <=> Dephospho-CoA. Dephospho-CoA + H2O <=> Pantetheine 4'-phosphate + AMP (R03036, EC 3.6.1.9). Catalysed by nucleoside triphosphate diphosphatase: VK67_06910.
- CoA + Apo-[acyl-carrier protein] => Acyl-carrier protein + Adenosine 3',5'-bisphosphate. CoA + Apo-[acyl-carrier protein] <=> Adenosine 3',5'-bisphosphate + Acyl-carrier protein (R01625, EC 2.7.8.-). Catalysed by 4'-phosphopantetheinyl transferase: VK67_12095.
- Acyl-carrier protein => Pantetheine 4'-phosphate + Apo-[acyl-carrier protein]. Acyl-carrier protein + H2O <=> Pantetheine 4'-phosphate + Apo-[acyl-carrier protein] (R01623, EC 3.1.4.14). Catalysed by acyl carrier protein phosphodiesterase: VK67_00660.
- Pyruvate => (S)-2-Acetolactate. (S)-2-Acetolactate + CO2 <=> 2 Pyruvate (R00226, EC 2.2.1.6). Catalysed by acetolactate synthase I/II/III large subunit: VK67_07145, VK67_11070; acetolactate synthase I/III small subunit: ilvH (VK67_07150); acetolactate synthase II small subunit: VK67_11075.
- (S)-2-Acetolactate => (R)-2,3-Dihydroxy-3-methylbutanoate. (R)-2,3-Dihydroxy-3-methylbutanoate + NADP+ <=> (S)-2-Acetolactate + NADPH + H+ (R04439, EC 1.1.1.86). Catalysed by ketol-acid reductoisomerase: VK67_11975.
- (R)-2,3-Dihydroxy-3-methylbutanoate => 3-Methyl-2-oxobutanoic acid. (R)-2,3-Dihydroxy-3-methylbutanoate <=> 3-Methyl-2-oxobutanoic acid + H2O (R04441, EC 4.2.1.9). Catalysed by dihydroxy-acid dehydratase: VK67_09895.
- Pantetheine => Pantetheine 4'-phosphate. ATP + Pantetheine <=> ADP + Pantetheine 4'-phosphate (R02971, EC 2.7.1.33). Catalysed by type I pantothenate kinase: VK67_13110.
- N-((R)-Pantothenoyl)-L-cysteine => (R)-4'-Phosphopantothenoyl-L-cysteine. ATP + N-((R)-Pantothenoyl)-L-cysteine <=> ADP + (R)-4'-Phosphopantothenoyl-L-cysteine (R04391, EC 2.7.1.33). Catalysed by type I pantothenate kinase: VK67_13110.

Modules complete in this genome:
- Valine/isoleucine biosynthesis, pyruvate => valine / 2-oxobutanoate => isoleucine (M00019)
- Coenzyme A biosynthesis, pantothenate => CoA (M00120)
